SRR9275559.asm1 (Gibbons-Lab/2021_microbiome_course_data): Cell Wall/Membrane/Envelope Metabolism
Organism: an organism or community that the file does not name
3 reactions and 2 genes.
The model file names no subsystems; reactions are grouped by the subsystem or pathway that their identifiers have in BiGG, VMH, KEGG or MetaCyc, so a group may be only a fragment of its pathway.

1. UDP-N-acetylglucosamine diphosphorylase
   N-Acetyl-D-glucosamine 1-phosphate + UTP + H+ => Diphosphate + UDP-N-acetyl-D-glucosamine  (cytosol)
   Genes: k141_56_14

2. UDP-N-acetylglucosamine 1-carboxyvinyltransferase
   Phosphoenolpyruvate + UDP-N-acetyl-D-glucosamine => Phosphate + UDP-N-acetyl-3-O-(1-carboxyvinyl)-D-glucosamine  (cytosol)
   Genes: k141_7_25

3. UDP-N-acetylglucosamine-N-acetylmuramyl-(pentapeptide)pyrophosphoryl-undecaprenol N-acetylglucosamine transferase
   Undecaprenyl-diphospho-N-acetylmuramoyl-L-alanyl-gamma-D-glutamyl-L-lysyl-D-alanyl-D-alanine + UDP-N-acetyl-D-glucosamine <=> Undecaprenyl-diphospho-N-acetylmuramoyl-(N-acetylglucosamine)-L-alanyl-gamma-D-glutamyl-L-lysyl-D-alanyl-D-alanine + UDP + H+  (cytosol)

Genes: k141_7_25, k141_56_14